One subsystem of SRR9220134.asm1 (Gibbons-Lab/2021_microbiome_course_data), a genome-scale metabolic model of an organism or community that the file does not name: 404 reactions and 331 genes (part 2 of 3).
The model file names no subsystems; reactions are grouped by the subsystem or pathway that their identifiers have in BiGG, VMH, KEGG or MetaCyc, so a group may be only a fragment of its pathway.

- D-Glucosamine 6-phosphate [periplasm] + 2 Phosphate [cytosol] => D-Glucosamine 6-phosphate [cytosol] + 2 Phosphate [periplasm]. D-Glucosamine 6-phosphate transport via phosphate antiport (periplasm), encoded by k141_141_21.
- D-Gluconate [periplasm] + H+ [periplasm] => D-Gluconate [cytosol] + H+ [cytosol]. D-gluconate transport via proton symport, reversible (periplasm), encoded by k141_178_73 or k141_178_96 or k141_9_11.
- D-Glucarate [periplasm] + H+ [periplasm] => D-Glucarate [cytosol] + H+ [cytosol]. D-glucarate transport via proton symport, reversible (periplasm), encoded by k141_110_61 or k141_249_87 or k141_32_8 or k141_83_29.
- D-Glucuronate [periplasm] + H+ [periplasm] => D-Glucuronate [cytosol] + H+ [cytosol]. D-glucuronate transport via proton symport, reversible (periplasm), encoded by k141_222_5 or k141_5_11 or (k141_13_15 and k141_13_17).
- ATP [cytosol] + D-Glucose [periplasm] + H2O [cytosol] => ADP [cytosol] + D-Glucose [cytosol] + H+ [cytosol] + Phosphate [cytosol]. D-glucose transport via ABC system (periplasm) (EC 3.6.3.17), encoded by (k141_178_108 and k141_178_109) or (k141_248_16 and k141_248_17 and k141_248_18).
- D-Glucose [periplasm] + H+ [periplasm] => D-Glucose [cytosol] + H+ [cytosol]. D-glucose transport in via proton symport (periplasm), encoded by k141_13_30 or k141_251_40.
- ATP [cytosol] + L-Glutamine [periplasm] + H2O [cytosol] => ADP [cytosol] + L-Glutamine [cytosol] + H+ [cytosol] + Phosphate [cytosol]. L-glutamine transport via ABC system (periplasm) (EC 3.6.3.21), encoded by (k141_109_219 and k141_256_1) or (k141_138_71 and k141_138_72 and k141_138_73).
- ATP [cytosol] + L-Glutamate [periplasm] + H2O [cytosol] => ADP [cytosol] + L-Glutamate [cytosol] + H+ [cytosol] + Phosphate [cytosol]. L-glutamate transport via ABC system (periplasm) (EC 3.6.3.21), encoded by (k141_241_16 and k141_241_17 and k141_241_18 and k141_241_19) or (k141_256_1 and k141_256_2 and k141_256_3 and k141_256_4).
- 4-Aminobutanoate [cytosol] + L-Glutamate [periplasm] <=> 4-Aminobutanoate [periplasm] + L-Glutamate [cytosol]. 4-aminobutyrate/glutamate antiport (periplasm), encoded by k141_30_2.
- 4-Aminobutanoate [periplasm] + H+ [periplasm] => 4-Aminobutanoate [cytosol] + H+ [cytosol]. 4-aminobutyrate transport in via proton symport (periplasm), encoded by k141_74_6.
- L-Glutamate [periplasm] + H+ [periplasm] => L-Glutamate [cytosol] + H+ [cytosol]. L-glutamate transport via proton symport, reversible (periplasm), encoded by k141_13_15 or k141_31_127.
- L-Glutamate [periplasm] + Sodium [periplasm] => L-Glutamate [cytosol] + Sodium [cytosol]. Na+/glutamate symport (periplasm), encoded by k141_13_15 or k141_264_12.
- D-Glyceraldehyde [periplasm] <=> D-Glyceraldehyde [cytosol]. Glyceraldehyde facilitated diffusion (periplasm), encoded by k141_5_29.
- ATP [cytosol] + Glycine betaine [periplasm] + H2O [cytosol] => ADP [cytosol] + Glycine betaine [cytosol] + H+ [cytosol] + Phosphate [cytosol]. Glycine betaine transport via ABC system (periplasm), encoded by (k141_63_13 and k141_63_14) or (k141_74_22 and k141_74_23) or (k141_63_13 and k141_63_14 and k141_63_15) or (k141_74_22 and k141_74_23 and k141_74_24) or (k141_63_13 and k141_63_14 and k141_63_15 and k141_63_16).
- Glycine betaine [periplasm] + H+ [periplasm] => Glycine betaine [cytosol] + H+ [cytosol]. Glycine betaine transport via proton symport (periplasm), encoded by k141_109_108 or k141_31_90.
- Glycine betaine [periplasm] + Sodium [periplasm] => Glycine betaine [cytosol] + Sodium [cytosol]. Betaine transport  sodium symport, encoded by k141_171_2.
- ATP [cytosol] + Glycerol 2-phosphate [periplasm] + H2O [cytosol] => ADP [cytosol] + Glycerol 2-phosphate [cytosol] + H+ [cytosol] + Phosphate [cytosol]. Sn-Glycerol 2-phosphate transport via ABC system (periplasm), encoded by k141_178_108 and k141_178_109 and k141_178_110 and k141_178_111.
- ATP [cytosol] + Glycerol 3-phosphate [periplasm] + H2O [cytosol] => ADP [cytosol] + Glycerol 3-phosphate [cytosol] + H+ [cytosol] + Phosphate [cytosol]. Sn-Glycerol 3-phosphate transport via ABC system (periplasm) (EC 3.6.3.20), encoded by k141_178_108 and k141_178_109 and k141_178_110 and k141_178_111.
- Glycerol 3-phosphate [periplasm] + Phosphate [cytosol] => Glycerol 3-phosphate [cytosol] + Phosphate [periplasm]. Glycerol-3-phosphate : phosphate antiporter (periplasm), encoded by k141_110_54.
- (R)-Glycerate [periplasm] + H+ [periplasm] => (R)-Glycerate [cytosol] + H+ [cytosol]. D-glycerate transport via proton symport, reversible (periplasm), encoded by k141_249_87 or k141_83_29.
- Glycolate [periplasm] + H+ [periplasm] => Glycolate [cytosol] + H+ [cytosol]. Glycolate transport via proton symport, reversible (periplasm), encoded by k141_264_60 or k141_47_41.
- Glycolate [periplasm] + Sodium [periplasm] => Glycolate [cytosol] + Sodium [cytosol]. Glycolate transport via sodium symport (periplasm), encoded by k141_31_137.
- Glycerol [cytosol] <=> Glycerol [periplasm]. Glycerol transport via channel (periplasm), encoded by k141_5_29 (can also be spontaneous).
- Guanine [periplasm] + H+ [periplasm] => Guanine [cytosol] + H+ [cytosol]. Guanine transport in via proton symport (periplasm), encoded by k141_141_19 or k141_19_33 or k141_264_11.
- Guanine [periplasm] <=> Guanine [cytosol]. Guanine transport via diffusion (periplasm), encoded by k141_264_11 or k141_92_1.
- H2O [periplasm] <=> H2O [cytosol]. H2O transport via diffusion (periplasm), encoded by k141_247_26 (can also be spontaneous).
- Hydrogen sulfide [cytosol] => Hydrogen sulfide [periplasm]. H2s transport (periplasm), spontaneous (no gene).
- Hydrogen [periplasm] <=> Hydrogen [cytosol]. Hydrogen transport diffusion (periplasm), encoded by (k141_110_96 and k141_215_154) (can also be spontaneous).
- 3 Hydroxy 4 acetylthiobutanoic acid [periplasm] <=> 3 Hydroxy 4 acetylthiobutanoic acid [cytosol]. S 3 Hydroxyacetylthio acid transport diffusion C40   periplasm, no gene assigned.
- 3-hydroxycinnamic acid [periplasm] + H+ [periplasm] => 3-hydroxycinnamic acid [cytosol] + H+ [cytosol]. 3-hydroxycinnamic acid transport via proton symport, reversible (periplasm), encoded by k141_229_12.
- H+ [periplasm] + Hexanoate (n-C6:0) [periplasm] => H+ [cytosol] + Hexanoate (n-C6:0) [cytosol]. Hexanoate transport via proton symport, reversible (periplasm), encoded by k141_110_33.
- ATP [cytosol] + H2O [cytosol] + L-Histidine [periplasm] => ADP [cytosol] + H+ [cytosol] + L-Histidine [cytosol] + Phosphate [cytosol]. L-histidine transport via ABC system (periplasm) (EC 3.6.3.21), encoded by (k141_178_113 and k141_178_114 and k141_178_115) or (k141_110_121 and k141_110_122 and k141_110_123 and k141_110_124) or (k141_256_1 and k141_256_2 and k141_256_3 and k141_256_4).
- H+ [periplasm] + L-Histidine [periplasm] => H+ [cytosol] + L-Histidine [cytosol]. L-histidine reversible transport via proton symport (periplasm), encoded by k141_14_2 or k141_178_132.
- H+ [periplasm] + L-Homoserine [cytosol] => H+ [cytosol] + L-Homoserine [periplasm]. L-homoserineserine efflux via proton symport, encoded by k141_138_69 or k141_68_56.
- 3-(3-hydroxy-phenyl)propionate [periplasm] + H+ [periplasm] => 3-(3-hydroxy-phenyl)propionate [cytosol] + H+ [cytosol]. 3-(3-hydroxyphenyl)propionate transport via proton symport, reversible (periplasm), encoded by k141_229_12.
- H+ [periplasm] + Hypoxanthine [periplasm] => H+ [cytosol] + Hypoxanthine [cytosol]. Hypoxanthine transport in via proton symport (periplasm), encoded by k141_141_19 or k141_19_33.
- Hypoxanthine [periplasm] <=> Hypoxanthine [cytosol]. Hypoxanthine transport (periplasm), encoded by k141_92_1.
- Isocitrate [periplasm] + Sodium [periplasm] => Isocitrate [cytosol] + Sodium [cytosol]. Citrate transport via sodium symport  periplasm, encoded by k141_68_73.
- H+ [periplasm] + Isocitrate [periplasm] => H+ [cytosol] + Isocitrate [cytosol]. Isocitrate transport in via proton symport, encoded by k141_10_24.
- Isocitrate [periplasm] => Isocitrate [cytosol]. Isocitrate transport periplasm, encoded by k141_68_73.
- H+ [periplasm] + L-Idonate [periplasm] => H+ [cytosol] + L-Idonate [cytosol]. L-idonate transport via proton symport, reversible (periplasm) (EC 3.6.3), encoded by k141_178_73.
- H+ [periplasm] + Indole [periplasm] => H+ [cytosol] + Indole [cytosol]. Indole transport via proton symport, irreversible (periplasm), encoded by k141_240_17 or (k141_146_19 and k141_240_17) or (k141_156_2 and k141_240_18) or (k141_156_2 and k141_62_41) or (k141_156_1 and k141_156_2 and k141_62_41).
- H+ [periplasm] + Indole [periplasm] => H+ [cytosol] + Indole [cytosol]. Indole transport via proton symport, reversible (periplasm), encoded by k141_69_60.
- Myo-Inositol [periplasm] + Sodium [periplasm] => Myo-Inositol [cytosol] + Sodium [cytosol]. Na+/myo-inositol symporter (periplasm), encoded by k141_141_37.
- ATP [cytosol] + H2O [cytosol] + Isethionic acid [periplasm] => ADP [cytosol] + H+ [cytosol] + Isethionic acid [cytosol] + Phosphate [cytosol]. Isethionate transport via ABC system (periplasm), encoded by k141_15_28 or k141_229_21 or (k141_15_25 and k141_15_28) or (k141_229_21 and k141_229_22) or (k141_15_25 and k141_15_26 and k141_15_28) or (k141_229_20 and k141_229_21 and k141_229_22).
- L-alanine-D-glutamate [periplasm] + H+ [periplasm] => L-alanine-D-glutamate [cytosol] + H+ [cytosol]. L-alanyl-D-glutamate transport in via proton symport (periplasm), encoded by k141_178_161 or k141_224_62 or k141_241_54 or k141_31_70.
- L-alanine-L-glutamate [periplasm] + H+ [periplasm] => L-alanine-L-glutamate [cytosol] + H+ [cytosol]. L-alanyl-L-glutamate transport in via proton symport (periplasm), encoded by k141_178_161 or k141_224_62 or k141_241_54 or k141_31_70.
- H+ [periplasm] + Lipoate [periplasm] => H+ [cytosol] + Lipoate [cytosol]. Lipoate transport via proton symport (periplasm), no gene assigned.
- H+ [periplasm] + L-Lyxose [periplasm] => H+ [cytosol] + L-Lyxose [cytosol]. L-Lyxose transport via proton symport (periplasm), encoded by k141_5_8.
- H+ [periplasm] + L-Lactate [periplasm] => H+ [cytosol] + L-Lactate [cytosol]. L-lactate reversible transport via proton symport (periplasm), encoded by k141_264_60 or k141_47_41.
- 2 H+ [periplasm] + D-Malate [periplasm] => 2 H+ [cytosol] + D-Malate [cytosol]. D-Malate transport via proton symport (2 H) (periplasm), encoded by k141_265_8.
- ATP [cytosol] + H2O [cytosol] + Maltohexaose [periplasm] => ADP [cytosol] + H+ [cytosol] + Maltohexaose [cytosol] + Phosphate [cytosol]. Maltohexaose transport via ABC system (periplasm), encoded by k141_228_10 and k141_228_11 and k141_228_8 and k141_228_9.
- ATP [cytosol] + H2O [cytosol] + Maltopentaose [periplasm] => ADP [cytosol] + H+ [cytosol] + Maltopentaose [cytosol] + Phosphate [cytosol]. Maltopentaose transport via ABC system (periplasm), encoded by k141_228_10 and k141_228_11 and k141_228_8 and k141_228_9.
- ATP [cytosol] + H2O [cytosol] + Maltotriose [periplasm] => ADP [cytosol] + H+ [cytosol] + Maltotriose [cytosol] + Phosphate [cytosol]. Maltotriose transport via ABC system (periplasm) (EC 3.6.3), encoded by k141_228_10 and k141_228_11 and k141_228_8 and k141_228_9.
- ATP [cytosol] + H2O [cytosol] + Maltotetraose [periplasm] => ADP [cytosol] + H+ [cytosol] + Maltotetraose [cytosol] + Phosphate [cytosol]. Maltotetraose transport via ABC system (periplasm) (EC 3.6.3), encoded by k141_228_10 and k141_228_11 and k141_228_8 and k141_228_9.
- ATP [cytosol] + H2O [cytosol] + Maltose [periplasm] => ADP [cytosol] + H+ [cytosol] + Maltose [cytosol] + Phosphate [cytosol]. Maltose transport via ABC system (periplasm) (EC 3.6.3.19), encoded by k141_228_10 and k141_228_11 and k141_228_8 and k141_228_9.
- 2 H+ [periplasm] + L-Malate [periplasm] => 2 H+ [cytosol] + L-Malate [cytosol]. Malate transport via proton symport (2 H) (periplasm), encoded by k141_265_8.
- 3 H+ [periplasm] + L-Malate [periplasm] => 3 H+ [cytosol] + L-Malate [cytosol]. Malate transport via proton symport (3 H) (periplasm), encoded by k141_31_63 or k141_31_78.
- D-Mannose 6-phosphate [periplasm] + 2 Phosphate [cytosol] => D-Mannose 6-phosphate [cytosol] + 2 Phosphate [periplasm]. Mannose-6-phosphate transport via phosphate antiport (periplasm), encoded by k141_141_21.
- Methanol [periplasm] <=> Methanol [cytosol]. Methanol reversible transport via diffusion (periplasm), spontaneous (no gene).
- ATP [cytosol] + H2O [cytosol] + D-Methionine [periplasm] => ADP [cytosol] + H+ [cytosol] + D-Methionine [cytosol] + Phosphate [cytosol]. D-methionine transport via ABC system (periplasm), encoded by (k141_99_14 and k141_99_15) or (k141_99_13 and k141_99_14 and k141_99_15).
- H+ [periplasm] + 1-O-methyl-Beta-D-glucuronate [periplasm] => H+ [cytosol] + 1-O-methyl-Beta-D-glucuronate [cytosol]. 1-O-methyl-Beta-D-glucuronate transport via proton symport (periplasm), encoded by k141_224_82.
- ATP [cytosol] + H2O [cytosol] + L-Methionine Sulfoxide [periplasm] => ADP [cytosol] + H+ [cytosol] + L-Methionine Sulfoxide [cytosol] + Phosphate [cytosol]. L-methionine S-oxide transport via ABC system (periplasm), no gene assigned.
- ATP [cytosol] + H2O [cytosol] + L-methionine-R-sulfoxide [periplasm] => ADP [cytosol] + H+ [cytosol] + L-methionine-R-sulfoxide [cytosol] + Phosphate [cytosol]. L-methionine R-oxide transport via ABC system (periplasm), no gene assigned.
- H+ [periplasm] + Magnesium [periplasm] => H+ [cytosol] + Magnesium [cytosol]. Magnesium transport in via proton symport (periplasm), encoded by k141_68_50.
- H+ [periplasm] + S-Methyl-L-methionine [periplasm] => H+ [cytosol] + S-Methyl-L-methionine [cytosol]. S-methylmethionine permease (periplasm), encoded by k141_248_25.
- ATP [cytosol] + H2O [cytosol] + Methanesulfonate [periplasm] => ADP [cytosol] + H+ [cytosol] + Methanesulfonate [cytosol] + Phosphate [cytosol]. Methanesulfonate transport via ABC system (periplasm), encoded by k141_15_28 or k141_229_21 or (k141_15_25 and k141_15_28) or (k141_229_21 and k141_229_22) or (k141_15_25 and k141_15_26 and k141_15_28) or (k141_229_20 and k141_229_21 and k141_229_22).
- M-Xylene [periplasm] <=> M-Xylene [cytosol]. Passive diffusion, no gene assigned.
- H+ [periplasm] + Nicotinate [periplasm] => H+ [cytosol] + Nicotinate [cytosol]. Nicotinic acid transport via proton symport  periplasm, encoded by k141_110_61.
- H+ [periplasm] + Ammonium [cytosol] => H+ [cytosol] + Ammonium [periplasm]. Ammonia transport out via proton antiport, encoded by k141_12_25.
- NMN [periplasm] => NMN [cytosol]. NMN permease (periplasm), encoded by k141_138_131.
- ATP [cytosol] + H2O [cytosol] + Nitrate [periplasm] => ADP [cytosol] + H+ [cytosol] + Nitrate [cytosol] + Phosphate [cytosol]. Nitrate transport via ABC system (periplasm) (EC 3.6.3.26), encoded by k141_15_25 or (k141_15_26 and k141_229_21) or (k141_229_21 and k141_229_22).
- H+ [periplasm] + Nitrate [periplasm] => H+ [cytosol] + Nitrate [cytosol]. Nitrate transport in via proton symport (periplasm), encoded by k141_122_5.
- 2 H+ [periplasm] + Oxaloacetate [periplasm] => 2 H+ [cytosol] + Oxaloacetate [cytosol]. Oxaloacetate transport via proton symport 2 H  periplasm, encoded by k141_265_8.
- 2 H+ [periplasm] + Orotate [periplasm] => 2 H+ [cytosol] + Orotate [cytosol]. Orotate transport via proton symport (2 H) (periplasm), encoded by k141_265_8.
- ATP [cytosol] + H2O [cytosol] + 1,2-didodecanoyl-sn-glycerol 3-phosphate [cytosol] => ADP [cytosol] + H+ [cytosol] + 1,2-didodecanoyl-sn-glycerol 3-phosphate [periplasm] + Phosphate [cytosol]. Phosphatidate transport via ABC system (n-C12:0, periplasm), encoded by k141_15_6.
- ATP [cytosol] + H2O [cytosol] + 1,2-ditetradecanoyl-sn-glycerol 3-phosphate [cytosol] => ADP [cytosol] + H+ [cytosol] + 1,2-ditetradecanoyl-sn-glycerol 3-phosphate [periplasm] + Phosphate [cytosol]. Phosphatidate transport via ABC system (n-C14:0, periplasm), encoded by k141_15_6.
- ATP [cytosol] + H2O [cytosol] + 1,2-ditetradec-7-enoyl-sn-glycerol 3-phosphate [cytosol] => ADP [cytosol] + H+ [cytosol] + 1,2-ditetradec-7-enoyl-sn-glycerol 3-phosphate [periplasm] + Phosphate [cytosol]. Phosphatidate transport via ABC system (n-C14:1, periplasm), encoded by k141_15_6.
- ATP [cytosol] + H2O [cytosol] + 1,2-dihexadecanoyl-sn-glycerol 3-phosphate [cytosol] => ADP [cytosol] + H+ [cytosol] + 1,2-dihexadecanoyl-sn-glycerol 3-phosphate [periplasm] + Phosphate [cytosol]. Phosphatidate transport via ABC system (n-C16:0, periplasm), encoded by k141_15_6.
- ATP [cytosol] + H2O [cytosol] + 1,2-dihexadec-9-enoyl-sn-glycerol 3-phosphate [cytosol] => ADP [cytosol] + H+ [cytosol] + 1,2-dihexadec-9-enoyl-sn-glycerol 3-phosphate [periplasm] + Phosphate [cytosol]. Phosphatidate transport via ABC system (n-C16:1, periplasm), encoded by k141_15_6.
- ATP [cytosol] + H2O [cytosol] + 1,2-dioctadecanoyl-sn-glycerol 3-phosphate [cytosol] => ADP [cytosol] + H+ [cytosol] + 1,2-dioctadecanoyl-sn-glycerol 3-phosphate [periplasm] + Phosphate [cytosol]. Phosphatidate transport via ABC system (n-C18:0, periplasm), encoded by k141_15_6.
- ATP [cytosol] + H2O [cytosol] + 1,2-dioctadec-11-enoyl-sn-glycerol 3-phosphate [cytosol] => ADP [cytosol] + H+ [cytosol] + 1,2-dioctadec-11-enoyl-sn-glycerol 3-phosphate [periplasm] + Phosphate [cytosol]. Phosphatidate transport via ABC system (n-C18:1, periplasm), encoded by k141_15_6.
- Sodium [periplasm] + Phenylacetic acid [periplasm] <=> Sodium [cytosol] + Phenylacetic acid [cytosol]. Phenylacetic acid transport via sodium symport MSF, encoded by k141_31_137.
- ATP [cytosol] + H2O [cytosol] + Phosphatidylethanolamine (didodecanoyl, n-C12:0) [cytosol] => ADP [cytosol] + H+ [cytosol] + Phosphatidylethanolamine (didodecanoyl, n-C12:0) [periplasm] + Phosphate [cytosol]. Phosphatidylethanolamine transport via ABC system (n-C12:0, periplasm), encoded by k141_15_6.
- ATP [cytosol] + H2O [cytosol] + Phosphatidylethanolamine (ditetradecanoyl, n-C14:0) [cytosol] => ADP [cytosol] + H+ [cytosol] + Phosphatidylethanolamine (ditetradecanoyl, n-C14:0) [periplasm] + Phosphate [cytosol]. Phosphatidylethanolamine transport via ABC system (n-C14:0, periplasm), encoded by k141_15_6.
- ATP [cytosol] + H2O [cytosol] + Phosphatidylethanolamine (ditetradec-7-enoyl, n-C14:1) [cytosol] => ADP [cytosol] + H+ [cytosol] + Phosphatidylethanolamine (ditetradec-7-enoyl, n-C14:1) [periplasm] + Phosphate [cytosol]. Phosphatidylethanolamine transport via ABC system (n-C14:1, periplasm), encoded by k141_15_6.
- ATP [cytosol] + H2O [cytosol] + Phosphatidylethanolamine (dihexadecanoyl, n-C16:0) [cytosol] => ADP [cytosol] + H+ [cytosol] + Phosphatidylethanolamine (dihexadecanoyl, n-C16:0) [periplasm] + Phosphate [cytosol]. Phosphatidylethanolamine transport via ABC system (n-C16:0, periplasm), encoded by k141_15_6.
- ATP [cytosol] + H2O [cytosol] + Phosphatidylethanolamine (dihexadec-9enoyl, n-C16:1) [cytosol] => ADP [cytosol] + H+ [cytosol] + Phosphatidylethanolamine (dihexadec-9enoyl, n-C16:1) [periplasm] + Phosphate [cytosol]. Phosphatidylethanolamine transport via ABC system (n-C16:1, periplasm), encoded by k141_15_6.
- ATP [cytosol] + H2O [cytosol] + Phosphatidylethanolamine (dioctadecanoyl, n-C18:0) [cytosol] => ADP [cytosol] + H+ [cytosol] + Phosphatidylethanolamine (dioctadecanoyl, n-C18:0) [periplasm] + Phosphate [cytosol]. Phosphatidylethanolamine transport via ABC system (n-C18:0, periplasm), encoded by k141_15_6.
- ATP [cytosol] + H2O [cytosol] + Phosphatidylethanolamine (dioctadec-11-enoyl, n-C18:1) [cytosol] => ADP [cytosol] + H+ [cytosol] + Phosphatidylethanolamine (dioctadec-11-enoyl, n-C18:1) [periplasm] + Phosphate [cytosol]. Phosphatidylethanolamine transport via ABC system (n-C18:1, periplasm), encoded by k141_15_6.
- Phosphoenolpyruvate [periplasm] + Phosphate [cytosol] => Phosphoenolpyruvate [cytosol] + Phosphate [periplasm]. Phosphoenolpyruvate phosphate antiporter periplasm, encoded by k141_110_54.
- N-Acetyl-D-glucosamine [periplasm] + Phosphoenolpyruvate [cytosol] => N-Acetyl-D-glucosamine 6-phosphate [cytosol] + Pyruvate [cytosol]. N-Acetyl-D-glucosamine transport via PEP:Pyr PTS  (periplasm), encoded by (k141_170_12 and k141_241_33) or (k141_170_12 and k141_170_13 and k141_241_33) or (k141_170_12 and k141_170_14 and k141_215_44) or (k141_170_12 and k141_170_13 and k141_170_14 and k141_215_44).
- N-Acetyl-D-mannosamine [periplasm] + Phosphoenolpyruvate [cytosol] => N-Acetyl-D-mannosamine 6-phosphate [cytosol] + Pyruvate [cytosol]. N-acetyl-D-mannosamine transport via PTS  (periplasm), encoded by (k141_109_124 and k141_109_125 and k141_109_126 and k141_170_12) or (k141_109_124 and k141_109_125 and k141_109_126 and k141_170_12 and k141_170_13).
- N-Acetylmuramate [periplasm] + Phosphoenolpyruvate [cytosol] => N-acetylmuramate 6-phosphate [cytosol] + Pyruvate [cytosol]. N-acetylmuramate transport via PEP:Pyr PTS (periplasm), encoded by (k141_170_12 and k141_170_13 and k141_170_14) or (k141_170_12 and k141_170_13 and k141_170_14 and k141_170_25).
- Arbutin [periplasm] + Phosphoenolpyruvate [cytosol] => Arbutin 6-phosphate [cytosol] + Pyruvate [cytosol]. Arbutin transport via PEP:Pyr PTS (periplasm), encoded by (k141_170_12 and k141_170_13 and k141_74_55) or (k141_170_12 and k141_170_13 and k141_74_56).
- L-Ascorbate [periplasm] + Phosphoenolpyruvate [cytosol] => L-ascorbate-6-phosphate [cytosol] + Pyruvate [cytosol]. L-ascorbate transport via PEP:Pyr PTS (periplasm), encoded by (k141_170_12 and k141_170_13 and k141_31_10 and k141_31_9) or (k141_170_12 and k141_170_13 and k141_31_10 and k141_31_11 and k141_31_9).
- Cellobiose [extracellular space] + Phosphoenolpyruvate [cytosol] => 6-Phospho-beta-D-glucosyl-(1,4)-D-glucose [cytosol] + Pyruvate [cytosol]. Cellobiose transport via PEPPyr PTS, encoded by k141_170_13 or (k141_109_45 and k141_170_13) or (k141_109_44 and k141_109_46 and k141_170_13) or (k141_170_12 and k141_170_13 and k141_74_55) or (k141_109_44 and k141_109_45 and k141_109_46 and k141_170_13) or (k141_109_44 and k141_109_45 and k141_118_28 and k141_170_13) or (k141_109_45 and k141_109_46 and k141_118_26 and k141_170_13) or (k141_109_44 and k141_109_45 and k141_109_46 and k141_170_12 and k141_170_13).
- N,N'-diacetylchitobiose [periplasm] + Phosphoenolpyruvate [cytosol] => Diacetylchitobiose-6-phosphate [cytosol] + Pyruvate [cytosol]. Chitobiose transport via PEP:Pyr PTS (periplasm), encoded by k141_170_13 or (k141_109_44 and k141_109_45 and k141_109_46 and k141_170_12 and k141_170_13).
- D-Fructose [periplasm] + Phosphoenolpyruvate [cytosol] => D-Fructose 6-phosphate [cytosol] + Pyruvate [cytosol]. Fructose transport via PEP:Pyr PTS (f6p generating) (periplasm), encoded by (k141_109_124 and k141_109_125 and k141_109_126 and k141_170_12) or (k141_109_124 and k141_109_125 and k141_109_126 and k141_170_12 and k141_170_13).
- D-Fructose [periplasm] + Phosphoenolpyruvate [cytosol] => D-Fructose 1-phosphate [cytosol] + Pyruvate [cytosol]. D-fructose transport via PEP:Pyr PTS (periplasm), encoded by (k141_148_23 and k141_170_13) or (k141_148_21 and k141_148_23 and k141_170_12) or (k141_148_21 and k141_148_23 and k141_170_12 and k141_170_13).
- Galactitol [periplasm] + Phosphoenolpyruvate [cytosol] => Galactitol 1-phosphate [cytosol] + Pyruvate [cytosol]. Galactitol transport via PEP:Pyr PTS (periplasm), encoded by (k141_170_12 and k141_170_13 and k141_172_1 and k141_211_1) or (k141_170_12 and k141_170_13 and k141_172_1 and k141_172_2 and k141_211_1).
- D-Glucosamine [periplasm] + Phosphoenolpyruvate [cytosol] => D-Glucosamine 6-phosphate [cytosol] + Pyruvate [cytosol]. D-glucosamine transport via PEP:Pyr PTS (periplasm), encoded by (k141_109_124 and k141_109_125 and k141_109_126 and k141_170_12) or (k141_109_124 and k141_109_125 and k141_109_126 and k141_170_12 and k141_170_13).
- D-Glucose [periplasm] + Phosphoenolpyruvate [cytosol] => D-Glucose 6-phosphate [cytosol] + Pyruvate [cytosol]. D-glucose transport via PEP:Pyr PTS (periplasm), encoded by (k141_170_12 and k141_170_14) or (k141_170_12 and k141_170_13 and k141_170_14) or (k141_170_12 and k141_170_14 and k141_215_44) or (k141_109_124 and k141_109_125 and k141_109_126 and k141_170_12) or (k141_170_12 and k141_170_13 and k141_170_14 and k141_215_44) or (k141_170_12 and k141_170_13 and k141_170_14 and k141_224_76) or (k141_109_124 and k141_109_125 and k141_109_126 and k141_170_12 and k141_170_13).
- Maltose [periplasm] + Phosphoenolpyruvate [cytosol] => Maltose 6'-phosphate [cytosol] + Pyruvate [cytosol]. Maltose transport via PEP:Pyr PTS (periplasm), encoded by (k141_170_12 and k141_170_14) or (k141_170_12 and k141_170_13 and k141_170_14) or (k141_170_12 and k141_170_13 and k141_170_14 and k141_224_76).
- 2(alpha-D-Mannosyl)-D-glycerate [periplasm] + Phosphoenolpyruvate [cytosol] => 2(alpha-D-Mannosyl-6-phosphate)-D-glycerate [cytosol] + Pyruvate [cytosol]. 2-O-alpha-mannosyl-D-glycerate transport via PEP:Pyr PTS (periplasm), encoded by k141_148_23 and k141_170_12 and k141_170_13.
- D-Mannose [periplasm] + Phosphoenolpyruvate [cytosol] => D-Mannose 6-phosphate [cytosol] + Pyruvate [cytosol]. D-mannose transport via PEP:Pyr PTS (periplasm), encoded by (k141_109_124 and k141_109_125 and k141_109_126 and k141_170_12) or (k141_109_124 and k141_109_125 and k141_109_126 and k141_170_12 and k141_170_13).
- D-Mannitol [periplasm] + Phosphoenolpyruvate [cytosol] => D-Mannitol 1-phosphate [cytosol] + Pyruvate [cytosol]. Mannitol transport via PEP:Pyr PTS (periplasm), encoded by (k141_170_12 and k141_223_5) or (k141_170_12 and k141_170_13 and k141_223_5) or (k141_170_12 and k141_170_13 and k141_203_15 and k141_203_16) or (k141_170_12 and k141_170_13 and k141_74_42 and k141_74_43 and k141_74_44).
- Phosphoenolpyruvate [cytosol] + D-Sorbitol [periplasm] => Pyruvate [cytosol] + D-Sorbitol 6-phosphate [cytosol]. D-sorbitol transport via PEP:Pyr PTS (periplasm), encoded by k141_170_12 and k141_170_13 and k141_74_42 and k141_74_43 and k141_74_44.
- Phosphoenolpyruvate [cytosol] + Sucrose [periplasm] => Pyruvate [cytosol] + Sucrose 6-phosphate [cytosol]. Sucrose transport via PEP:Pyr  (periplasm), encoded by k141_216_11 or (k141_170_12 and k141_170_13 and k141_170_14) or (k141_170_12 and k141_170_13 and k141_170_14 and k141_170_25).
- Phosphoenolpyruvate [cytosol] + D-Tagatose [periplasm] => Pyruvate [cytosol] + D-Tagatose-1-phosphate [cytosol]. D Tagatose transport via PEPPyr PTS periplasm, encoded by k141_148_21 and k141_148_23 and k141_170_13.
- Phosphoenolpyruvate [cytosol] + Trehalose [periplasm] => Pyruvate [cytosol] + Alpha,alpha'-Trehalose 6-phosphate [cytosol]. Trehalose transport via PEP:Pyr PTS (periplasm) (EC 2.7.1.69), encoded by k141_141_40 or (k141_170_12 and k141_170_13 and k141_170_14) or (k141_170_12 and k141_170_14 and k141_216_11) or (k141_170_12 and k141_170_13 and k141_170_14 and k141_216_11).
- ATP [cytosol] + H2O [cytosol] + Phosphatidylglycerol (didodecanoyl, n-C12:0) [cytosol] => ADP [cytosol] + H+ [cytosol] + Phosphatidylglycerol (didodecanoyl, n-C12:0) [periplasm] + Phosphate [cytosol]. Phosphatidylglycerol transport via ABC system (n-C12:0, periplasm), encoded by k141_15_6.
- ATP [cytosol] + H2O [cytosol] + Phosphatidylglycerol (ditetradecanoyl, n-C14:0) [cytosol] => ADP [cytosol] + H+ [cytosol] + Phosphatidylglycerol (ditetradecanoyl, n-C14:0) [periplasm] + Phosphate [cytosol]. Phosphatidylglycerol transport via ABC system (n-C14:0, periplasm), encoded by k141_15_6.
- ATP [cytosol] + H2O [cytosol] + Phosphatidylglycerol (ditetradec-7-enoyl, n-C14:1) [cytosol] => ADP [cytosol] + H+ [cytosol] + Phosphatidylglycerol (ditetradec-7-enoyl, n-C14:1) [periplasm] + Phosphate [cytosol]. Phosphatidylglycerol transport via ABC system (n-C14:1, periplasm), encoded by k141_15_6.
- ATP [cytosol] + H2O [cytosol] + Phosphatidylglycerol (dihexadecanoyl, n-C16:0) [cytosol] => ADP [cytosol] + H+ [cytosol] + Phosphatidylglycerol (dihexadecanoyl, n-C16:0) [periplasm] + Phosphate [cytosol]. Phosphatidylglycerol transport via ABC system (n-C16:0, periplasm), encoded by k141_15_6.
- ATP [cytosol] + H2O [cytosol] + Phosphatidylglycerol (dihexadec-9-enoyl, n-C16:1) [cytosol] => ADP [cytosol] + H+ [cytosol] + Phosphatidylglycerol (dihexadec-9-enoyl, n-C16:1) [periplasm] + Phosphate [cytosol]. Phosphatidylglycerol transport via ABC system (n-C16:1, periplasm), encoded by k141_15_6.
- ATP [cytosol] + H2O [cytosol] + Phosphatidylglycerol (dioctadecanoyl, n-C18:0) [cytosol] => ADP [cytosol] + H+ [cytosol] + Phosphatidylglycerol (dioctadecanoyl, n-C18:0) [periplasm] + Phosphate [cytosol]. Phosphatidylglycerol transport via ABC system (n-C18:0, periplasm), encoded by k141_15_6.
- ATP [cytosol] + H2O [cytosol] + Phosphatidylglycerol (dioctadec-11-enoyl, n-C18:1) [cytosol] => ADP [cytosol] + H+ [cytosol] + Phosphatidylglycerol (dioctadec-11-enoyl, n-C18:1) [periplasm] + Phosphate [cytosol]. Phosphatidylglycerol transport via ABC system (n-C18:1, periplasm), encoded by k141_15_6.
- ATP [cytosol] + H2O [cytosol] + Phosphatidylglycerophosphate (didodecanoyl, n-C12:0) [cytosol] => ADP [cytosol] + H+ [cytosol] + Phosphatidylglycerophosphate (didodecanoyl, n-C12:0) [periplasm] + Phosphate [cytosol]. Phosphatidylglycerophosphate transport via ABC system (n-C12:0, periplasm), encoded by k141_15_6.
- ATP [cytosol] + H2O [cytosol] + Phosphatidylglycerophosphate (ditetradecanoyl, n-C14:0) [cytosol] => ADP [cytosol] + H+ [cytosol] + Phosphatidylglycerophosphate (ditetradecanoyl, n-C14:0) [periplasm] + Phosphate [cytosol]. Phosphatidylglycerophosphate transport via ABC system (n-C14:0, periplasm), encoded by k141_15_6.

Subsystem: Transport, Inner Membrane